Acarbose and validamycin biosynthesis - Mycobacterium tuberculosis Haarlem/NITR202
KEGG pathway mtuh00525
Organism: Mycobacterium tuberculosis Haarlem/NITR202 (Prokaryotes > Bacteria > Actinomycetota > Mycobacterium)
Derived from the reference map by orthology, which does not show that the pathway is active here.
Class: Metabolism > Biosynthesis of other secondary metabolites

Reactions
- D-Glucose 1-phosphate => dTDP-glucose. dTTP + D-Glucose 1-phosphate <=> Diphosphate + dTDP-glucose (R02328, EC 2.7.7.24). Catalysed by glucose-1-phosphate thymidylyltransferase: I917_02370.
- dTDP-glucose => dTDP-4-oxo-6-deoxy-D-glucose. dTDP-glucose <=> dTDP-4-oxo-6-deoxy-D-glucose + H2O (R06513, EC 4.2.1.46). Catalysed by dTDP-glucose 4,6-dehydratase: I917_24335.
